Generated by homology with MetaCyc database (JunGeng/Microbiota-D3): reductive TCA cycle II
Organism: Methanobrevibacter smithii ATCC 35061
4 reactions and 12 genes.

1. 2-oxoglutarate synthase;2-oxoglutarate:acceptor oxidoreductase;2-oxoglutarate:ferredoxin oxidoreductase (2-OXOGLUTARATE-SYNTHASE-RXN), EC 1.2.7.3
   2-oxoglutarate + CoA + 2 Oxidized-ferredoxins <-> CO2 + H+ + 2 Reduced-ferredoxins + succinyl-CoA  (system)
   Genes: MSM_RS04670 [WP_004033007.1] or MSM_RS01630 [WP_004034534.1] or MSM_RS01635 [WP_004034536.1] or WP_004035688.1 or MSM_RS04665 [WP_011954179.1]

2. pyruvate synthase;pyruvate:ferredoxin oxidoreductase;pyruvate ferredoxin oxidoreductase;pyruvate-ferredoxin oxidoreductase (PYRUFLAVREDUCT-RXN), EC 1.2.7.1
   CoA + 2 Oxidized-ferredoxins + pyruvate <-> acetyl-CoA + CO2 + H+ + 2 Reduced-ferredoxins  (system)
   Genes: MSM_RS02785 [WP_004032310.1] or porD [WP_004032311.1] or porB [WP_004032314.1] or porA [WP_004036607.1]

3. citryl-coA lyase (RXN-7929), EC 4.1.3.34
   (3S)-citryl-CoA <-> acetyl-CoA + oxaloacetate  (system)
   Genes: MSM_RS02205 [WP_004032195.1]

4. succinyl-CoA synthetase (ADP-forming);succinate-CoA ligase;Succinyl-CoA ligase;succinyl-CoA ligase (SUCCCOASYN-RXN), EC 6.2.1.5
   ATP + CoA + succinate <-> ADP + phosphate + succinyl-CoA  (system)
   Genes: sucD [WP_004034866.1] or sucC [WP_011954177.1]

Genes: MSM_RS04670, MSM_RS01630, MSM_RS01635, WP_004035688.1, MSM_RS04665, MSM_RS02785, porD, porB, porA, MSM_RS02205, sucD, sucC